One subsystem of AGORA2 Escherichia coli KTE163, a genome-scale metabolic model of Escherichia coli KTE163, version 2.01: 8 reactions and 13 genes.

- 2-Dehydro-3-deoxy-L-pentonate => 2,5-Dioxopentanoate + H2O in the cytosol. 2-Dehydro-3-deoxy-L-arabinonate hydro-lyase (EC 4.2.1.43), encoded by WP_000048190.1 or WKG_RS11775.
- L-ascorbate-6-phosphate + H2O => 3-keto-L-gulonate-6-phosphate + H+ in the cytosol. L-ascorbate 6-phosphate lactonase (EC 3.1.1.-), encoded by WKG_RS01155.
- D-Galactarate => 5-Dehydro-4-deoxy-D-glucarate + H2O in the cytosol. galactarate dehydratase (EC 4.2.1.42), encoded by (WP_001273761.1 or WKG_RS06510) or (WKG_RS03190 or WP_001226604.1).
- 5-Dehydro-4-deoxy-D-glucarate => 2-Hydroxy-3-oxopropanoate + Pyruvate in the cytosol. 5-dehydro-4-deoxyglucarate aldolase (EC 4.1.2.20), encoded by WKG_RS06520.
- 2-Hydroxy-3-oxopropanoate + Pyruvate <=> 2-Dehydro-3-deoxy-D-glucarate in the cytosol. 2-dehydro-3-deoxyglucarate aldolase (EC 4.1.2.20), encoded by WKG_RS06520.
- D-glucarate(2-) => 5-Dehydro-4-deoxy-D-glucarate + H2O in the cytosol. glucarate dehydratase (EC 4.2.1.40), encoded by WKG_RS08390 or WP_000211763.1 or WP_000098248.1.
- D-glucarate(2-) => 2-Dehydro-3-deoxy-D-glucarate + H2O in the cytosol. D-glucarate hydro-lyase (EC 4.2.1.40), encoded by WP_000098248.1 or WP_000211763.1 or WKG_RS08390.
- L-gulono-1,4-lactone + H2O <=> L-gulonate + H+ in the cytosol. L-Gulono-1,4-lactone lactonohydrolase, encoded by WP_000635545.1 or WP_000152948.1.

Genes: WP_000048190.1, WKG_RS11775, WKG_RS06520, WKG_RS01155, WP_001273761.1, WKG_RS06510, WKG_RS03190, WP_001226604.1, WKG_RS08390, WP_000211763.1, WP_000098248.1, WP_000635545.1, WP_000152948.1

Subsystem: Ascorbate and aldarate metabolism